One subsystem of AGORA 1.03 Campylobacter upsaliensis JV21, a genome-scale metabolic model of Campylobacter upsaliensis JV21: 4 reactions and 4 genes.

reaction | equation | compartment | EC | gene rule | PMID
S-adenosylmethione:2-demthylmenaquinone methyltransferase (menaquinone 8) | 2-Demethylmenaquinone 8 + S-Adenosyl-L-methionine ⇌ S-Adenosyl-L-homocysteine + H+ + Menaquinone 8 | cytosol | - | 888826.3.peg.699 | -
2-heptaprenyl-1,4-naphthoquinone methyltransferase (EC 2.1.1.163) | S-Adenosyl-L-methionine + Demethylphylloquinone ⇌ S-Adenosyl-L-homocysteine + H+ + phylloquinone | cytosol | - | 888826.3.peg.699 | -
Hydroxybenzoate octaprenyltransferase | 4-hydroxybenzoate + all-trans-Octaprenyl diphosphate → 3-Octaprenyl-4-hydroxybenzoate + Diphosphate | cytosol | 2.5.1.39 | 888826.3.peg.1565 | -
Octaprenyl-hydroxybenzoate decarboxylase | 3-Octaprenyl-4-hydroxybenzoate + H+ → 2-Octaprenylphenol + CO2 | cytosol | 4.1.1.98 | 888826.3.peg.55 or 888826.3.peg.857 | -

Genes: 888826.3.peg.699, 888826.3.peg.1565, 888826.3.peg.55, 888826.3.peg.857

Subsystem: Ubiquinone and other terpenoid-quinone biosynthesis